nl1_transposed_filled_constrained (YahyaFarooqi/AntiGEM): Cofactor and Prosthetic Group Biosynthesis
Organism: Bacillus subtilis subsp. subtilis str. 168
24 reactions and 24 genes.
The model file names no subsystems; reactions are grouped by the subsystem or pathway that their identifiers have in BiGG, VMH, KEGG or MetaCyc, so a group may be only a fragment of its pathway.

reaction | equation | compartment | EC | gene rule | PMID
4-amino-4-deoxychorismate synthase | Chorismate + L-Glutamine → 4-amino-4-deoxychorismate + L-Glutamate | cytosol | 2.6.1.85 | pabB [BSU00740] and pabA [BSU00750] | -
4-aminobenzoate synthase | 4-amino-4-deoxychorismate → 4-Aminobenzoate + H+ + Pyruvate | cytosol | 4.1.3.38 | pabC [BSU00760] | -
1-deoxy-D-xylulose 5-phosphate synthase | Glyceraldehyde 3-phosphate + H+ + Pyruvate → CO2 + 1-deoxy-D-xylulose 5-phosphate | cytosol | 2.2.1.7 | dxs [BSU24270] | -
1-deoxy-D-xylulose reductoisomerase | 1-deoxy-D-xylulose 5-phosphate + H+ + NADPH → 2-C-methyl-D-erythritol 4-phosphate + NADP+ | cytosol | 1.1.1.267 | dxr [BSU16550] | -
2-C-methyl-D-erythritol 4-phosphate cytidylyltransferase | 2-C-methyl-D-erythritol 4-phosphate + CTP + H+ → 4-(cytidine 5'-diphospho)-2-C-methyl-D-erythritol + Diphosphate | cytosol | 2.7.7.60 | ispD [BSU00900] | -
4-(cytidine 5'-diphospho)-2-C-methyl-D-erythritol kinase | 4-(cytidine 5'-diphospho)-2-C-methyl-D-erythritol + ATP → 2-phospho-4-(cytidine 5'-diphospho)-2-C-methyl-D-erythritol + ADP + H+ | cytosol | 2.7.1.148 | ispE [BSU00460] | -
2-C-methyl-D-erythritol 2,4-cyclodiphosphate synthase | 2-phospho-4-(cytidine 5'-diphospho)-2-C-methyl-D-erythritol → 2-C-methyl-D-erythritol 2,4-cyclodiphosphate + CMP | cytosol | 4.6.1.12 | ispF [BSU00910] | -
2C-methyl-D-erythritol 2,4 cyclodiphosphate dehydratase | 2-C-methyl-D-erythritol 2,4-cyclodiphosphate + NADH → 1-hydroxy-2-methyl-2-(E)-butenyl 4-diphosphate + H2O + NAD+ | cytosol | - | ispG [BSU25070] | -
1-hydroxy-2-methyl-2-(E)-butenyl 4-diphosphate reductase (dmpp) | 1-hydroxy-2-methyl-2-(E)-butenyl 4-diphosphate + H+ + NADH → Dimethylallyl diphosphate + H2O + NAD+ | cytosol | 1.17.1.2 | ispH [BSU25160] | -
Dimethylallyltranstransferase | Dimethylallyl diphosphate + Isopentenyl diphosphate → Geranyl diphosphate + Diphosphate | cytosol | 2.5.1.1 | ispA [BSU24280] | -
Geranyltranstransferase | Geranyl diphosphate + Isopentenyl diphosphate → Farnesyl diphosphate + Diphosphate | cytosol | 2.5.1.10 | ispA [BSU24280] | -
1-hydroxy-2-methyl-2-(E)-butenyl 4-diphosphate reductase (ipdp) | 1-hydroxy-2-methyl-2-(E)-butenyl 4-diphosphate + H+ + NADH → H2O + Isopentenyl diphosphate + NAD+ | cytosol | 1.17.1.2 | ispH [BSU25160] | -
Dihydrofolate synthase | ATP + Dihydropteroate + L-Glutamate → ADP + 7,8-Dihydrofolate + H+ + Phosphate | cytosol | 6.3.2.12, 6.3.2.17 | folC [BSU28080] | -
Dihydrofolate reductase | 7,8-Dihydrofolate + H+ + NADPH ⇌ NADP+ + 5,6,7,8-Tetrahydrofolate | cytosol | 1.5.1.3 | dfrA [BSU21810] | -
L-aspartate oxidase | L-Aspartate + O2 → Hydrogen peroxide + H+ + Iminoaspartate | cytosol | 1.4.3.16 | nadB [BSU27870] | -
Quinolinate synthase | Dihydroxyacetone phosphate + Iminoaspartate → 2 H2O + Phosphate + Quinolinate | cytosol | 2.5.1.72 | nadA [BSU27850] | -
Nicotinate-nucleotide diphosphorylase (carboxylating) | 2 H+ + 5-Phospho-alpha-D-ribose 1-diphosphate + Quinolinate → CO2 + Nicotinate D-ribonucleotide + Diphosphate | cytosol | 2.4.2.19 | nadC [BSU27860] | -
GTP cyclohydrolase I | GTP + H2O → 2-Amino-4-hydroxy-6-(erythro-1,2,3-trihydroxypropyl)dihydropteridine triphosphate + Formate + H+ | cytosol | 3.5.4.16 | folEA [BSU22780] | -
NAD kinase | ATP + NAD+ → ADP + H+ + NADP+ | cytosol | 2.7.1.23 | ppnKA [BSU11610] | -
NAD synthase (nh3) | ATP + Deamino-NAD+ + Ammonium → AMP + H+ + NAD+ + Diphosphate | cytosol | 6.3.5.1, 6.3.1.5 | nadE [BSU03130] | -
O-succinylbenzoate-CoA synthase | 2-Succinyl-6-hydroxy-2,4-cyclohexadiene-1-carboxylate → H2O + O-Succinylbenzoate | cytosol | 4.2.1.113 | menC [BSU30780] | -
O-succinylbenzoate-CoA ligase | ATP + CoA + O-Succinylbenzoate → AMP + Diphosphate + O-Succinylbenzoyl-CoA | cytosol | 6.2.1.26 | menE [BSU30790] | -
Naphthoate synthase | O-Succinylbenzoyl-CoA → CoA + 1,4-Dihydroxy-2-naphthoate | cytosol | 4.1.3.36 | menB [BSU30800] | -
Isochorismate synthase | Chorismate ⇌ Isochorismate | cytosol | 5.4.4.2 | menF [BSU30830] or dhbC [BSU31990] | -

Genes: pabC, pabB, pabA, nadB, ispE, dfrA, folC, ispA, ispH, folEA, dxr, dxs, ispF, ppnKA, nadE, ispG, ispD, nadC, menB, nadA, menE, menC, menF, dhbC